AGORA2 Escherichia coli EC1738: Arginine and proline metabolism
Organism: Escherichia coli EC1738
45 reactions and 73 genes.

1. 1-Pyrroline-4-hydroxy-2-carboxylate aminohydrolase (decyclizing) (1P4H2CBXLAH), EC 3.5.4.22
   1-Pyrroline-4-hydroxy-2-carboxylate + H2O + H+ ⇌ 2,5-Dioxopentanoate + Ammonium  (cytosol)
   Genes: ECEC1738_RS21640

2. 5-deoxyadenosine nuclosidase (5DOAN)
   5-Deoxyadenosine + H2O → 5-deoxyribose + Adenine  (cytosol)

3. Trans-aconitate methyltransferase (ACONMT), EC 2.1.1.144
   trans-Aconitate + S-Adenosyl-L-methionine → E-3-carboxy-2-pentenedioate 6-methyl ester + S-Adenosyl-L-homocysteine  (cytosol)
   Genes: ECEC1738_RS15010 or WP_001286577.1

4. S-Adenosyl-L-methionine:[myelin-basic-protein]-arginine N-omega methyltransferase (MBPAOMT)
   S-Adenosyl-L-methionine + [Myeline basic protein] L-arginine ⇌ S-Adenosyl-L-homocysteine + H+ + [Myeline basic protein] N(omega)-methyl-L-arginine  (cytosol)
   Genes: WP_000096047.1

5. acetylornithine transaminase (ACOTA), EC 2.6.1.11
   N(2)-acetyl-L-ornithine + 2-Oxoglutarate ⇌ 2-acetamido-5-oxopentanoate + L-glutamate  (cytosol)
   Genes: 1005535.3.24_7.peg

6. glutamate 5-kinase (GLU5K), EC 2.7.2.11
   ATP + L-glutamate → ADP + L-Glutamate 5-phosphate  (cytosol)
   Genes: 1005535.3.508.peg

7. Glutamate-5-semialdehyde dehydrogenase, reversible (G5SDr), EC 1.2.1.41
   L-Glutamate 5-phosphate + H+ + NADPH ⇌ L-Glutamate 5-semialdehyde + NADP+ + phosphate  (cytosol)
   Genes: ECEC1738_RS22695

8. ornithine transacetylase (ORNTAC), EC 2.3.1.35
   N(2)-acetyl-L-ornithine + L-glutamate ⇌ N-acetyl-L-glutamate(2-) + Ornithine  (cytosol)
   Genes: 1005535.3.23.peg

9. acetylglutamate kinase (ACGK), EC 2.7.2.8
   N-acetyl-L-glutamate(2-) + ATP → N-acetyl-L-gamma-glutamyl phosphate(3-) + ADP  (cytosol)
   Genes: (ECEC1738_RS25020 or WP_001295507.1) or (WP_001295507.1 or ECEC1738_RS25020)

10. L-Arginine:glycine amidinotransferase (ARGAMDTR)
   4-Aminobutanoate + L-arginine ⇌ 4-Guanidinobutanoate + Ornithine  (cytosol)
   Genes: ECEC1738_RS20145 or ECEC1738_RS09510 or ECEC1738_RS25080 or ECEC1738_RS24000

11. 4-Guanidinobutanoate amidinohydrolase (4GBTAH)
   4-Guanidinobutanoate + H2O ⇌ 4-Aminobutanoate + Urea  (cytosol)
   Genes: ECEC1738_RS22030 or WP_001301830.1

12. urease (UREA), EC 3.5.1.5
   H2O + 2 H+ + Urea → CO2 + 2 Ammonium  (cytosol)
   Genes: (ECEC1738_RS0125975 and ECEC1738_RS18335 and ECEC1738_RS18330) or ((WP_000966485.1 or ECEC1738_RS18325) and ECEC1738_RS18340 and (WP_001142971.1 or ECEC1738_RS18320) and (ECEC1738_RS18315 or WP_001021389.1))

13. Adenosylmethionine Decarboxylase (ADMDC), EC 4.1.1.50
   S-Adenosyl-L-methionine + H+ → S-Adenosylmethioninamine + CO2  (cytosol)
   Genes: ECEC1738_RS23460

14. allophanate hydrolase (ALPHNH), EC 3.5.1.54
   Allophanate + H2O + 3 H+ → 2 CO2 + 2 Ammonium  (cytosol)
   Genes: ECEC1738_RS20955 and ECEC1738_RS20950

15. amidase (AMID), EC 3.5.1.4
   4-Guanidinobutanamide + H2O → 4-Guanidinobutanoate + Ammonium  (cytosol)
   Genes: ECEC1738_RS22810

16. amidase (AMID2), EC 3.5.1.4
   H2O + 2-Phenylacetamide → Ammonium + phenylacetate  (cytosol)
   Genes: ECEC1738_RS22810

17. amidase (AMID4), EC 3.5.1.4
   Acetamide + H2O → Acetate + Ammonium  (cytosol)
   Genes: ECEC1738_RS22810

18. amidase (AMID5), EC 3.5.1.4
   Acrylamide + H2O → acrylate + Ammonium  (cytosol)
   Genes: ECEC1738_RS22810

19. arginine decarboxylase (ARGDC), EC 4.1.1.19
   L-arginine + H+ → agmatinium(2+) + CO2  (cytosol)
   Genes: ECEC1738_RS01430 or ECEC1738_RS07320 or (WP_000978640.1 or WP_001295380.1)

20. agmatinase (AGMT), EC 3.5.3.11
   agmatinium(2+) + H2O → Putrescine + Urea  (cytosol)
   Genes: ECEC1738_RS07330 or WP_000105566.1

21. Spermidine:putrescine 4-aminobutyltransferase (PSCNABT)
   Putrescine + Spermidine ⇌ trimethylenediaminium + Homospermidine  (cytosol)
   Genes: ECEC1738_RS25120 or WP_001301705.1

22. Putrescine:putrescine 4-aminobutyltransferase (ammonia-forming) (PTRCABT)
   2 Putrescine ⇌ Homospermidine + Ammonium  (cytosol)
   Genes: WP_001301705.1 or ECEC1738_RS25120

23. Putrescine Transaminase (PTRCTA), EC 2.6.1.29
   2-Oxoglutarate + Putrescine → 4-Aminobutanal + L-glutamate  (cytosol)
   Genes: ECEC1738_RS06365 or WP_001297164.1

24. Arginine racemase (ARGR)
   L-arginine ⇌ D-arginine  (cytosol)
   Genes: ECEC1738_RS02635 or ECEC1738_RS10040

25. Arginine succinyltransferase (AST), EC 2.3.1.109
   L-arginine + Succinyl-CoA → CoA + H+ + N2-Succinyl-L-arginine  (cytosol)
   Genes: WP_000989419.1 or ECEC1738_RS13720

26. Succinylarginine dihydrolase (SADH), EC 2.6.1.69
   2 H2O + 2 H+ + N2-Succinyl-L-arginine → CO2 + 2 Ammonium + N2-Succinyl-L-ornithine  (cytosol)
   Genes: ECEC1738_RS13730 or WP_000995023.1

27. Succinylornithine transaminase (SOTA), EC 2.6.1.81
   2-Oxoglutarate + N2-Succinyl-L-ornithine → L-glutamate + N2-Succinyl-L-glutamate 5-semialdehyde  (cytosol)
   Genes: ECEC1738_RS13715

28. Succinylglutamic semialdehyde dehydrogenase (SGSAD), EC 1.2.1.71
   H2O + NAD+ + N2-Succinyl-L-glutamate 5-semialdehyde → 2 H+ + NADH + N2-Succinyl-L-glutamate  (cytosol)
   Genes: ECEC1738_RS13725

29. Succinylglutamate desuccinylase (SGDS), EC 3.5.1.96
   H2O + N2-Succinyl-L-glutamate → L-glutamate + Succinate  (cytosol)
   Genes: (WP_000368529.1 or ECEC1738_RS13735) or (ECEC1738_RS13735 or WP_000368529.1)

30. Carbamate kinase (CBMK)
   ATP + CO2 + Ammonium → ADP + Carbamoyl phosphate + 2 H+  (cytosol)
   Genes: ECEC1738_RS21090 or WP_000038002.1 or WP_000855395.1 or WP_000661633.1 or ECEC1738_RS22120

31. N-acetylornithine carbamoyltransferase (ACOCT), EC 2.1.3.9
   N(2)-acetyl-L-ornithine + Carbamoyl phosphate → N-Acetyl-L-citrulline + phosphate  (cytosol)
   Genes: WP_000087269.1 or ECEC1738_RS09505 or ECEC1738_RS07340 or WP_000098609.1

32. Creatinine iminohydrolase (CRTNIH)
   creatinine + H2O + H+ ⇌ N-Methylhydantoin + Ammonium  (cytosol)
   Genes: WP_001176295.1 or ECEC1738_RS16110

33. L-Erythro-4-Hydroxyglutamate:2-Oxoglutarate Aminotransferase (EHGLAT), EC 2.6.1.1
   2-Oxoglutarate + erythro-4-hydroxy-L-glutamate(1-) → 4-hydroxy-2-oxoglutarate(2-) + L-glutamate  (cytosol)
   Genes: ECEC1738_RS19560

34. 2-dehydro-3-deoxy-phosphogluconate aldolase (DDPGA), EC 4.1.2.14
   4-hydroxy-2-oxoglutarate(2-) ⇌ glyoxylate + Pyruvate  (cytosol)
   Genes: (ECEC1738_RS13175 and ECEC1738_RS13175) or ECEC1738_RS13175

35. gamma-glutamyl-gamma aminobutyric acid dehydrogenase (GGGABADr), EC 1.2.1.-
   gamma-glutamyl-gamma-butyraldehyde + H2O + NADP+ ⇌ gamma-glutamyl-gamma aminobutyric acid + 2 H+ + NADPH  (cytosol)
   Genes: ECEC1738_RS15970 or (ECEC1738_RS04720 or WP_000799956.1)

36. Gamma-glutamyl-gamma aminobutyric acid dehydrogenase, NAD (GGGABARr), EC 1.2.1.-
   gamma-glutamyl-gamma-butyraldehyde + H2O + NAD+ ⇌ gamma-glutamyl-gamma aminobutyric acid + 2 H+ + NADH  (cytosol)
   Genes: ECEC1738_RS15970 or (WP_000799956.1 or ECEC1738_RS04720)

37. methylthioadenosine nucleosidase (MTAN), EC 3.2.2.16
   5-Methylthioadenosine + H2O → 5-Methylthio-D-ribose + Adenine  (cytosol)
   Genes: ECEC1738_RS23270 and ECEC1738_RS23270

38. L-ProlineNADP+ 5-oxidoreductase (P5CRyr), EC 1.5.1.2
   NADP+ + L-proline ⇌ 1-Pyrroline-5-carboxylate + 2 H+ + NADPH  (cytosol)
   Genes: ECEC1738_RS21795 or WP_001301911.1

39. L-ProlineNAD+ 5-Oxidoreductase (PRO1x), EC 1.5.1.2, 1.5.99.8
   NAD+ + L-proline → 1-Pyrroline-5-carboxylate + 2 H+ + NADH  (cytosol)
   Genes: ECEC1738_RS21795 or WP_001301911.1

40. Proline Dehydrogenase (PROD2), EC 1.5.-.-, 1.5.99.8
   FAD + L-proline → 1-Pyrroline-5-carboxylate + FADH2 + H+  (cytosol)
   Genes: ECEC1738_RS18605

41. Proline dehydrogenase (trans-4-Hydroxy-L-proline) (PROD3), EC 1.5.99.8
   trans-4-hydroxy-L-proline + FAD ⇌ L-1-Pyrroline-3-hydroxy-5-carboxylate + FADH2 + H+  (cytosol)
   Genes: ECEC1738_RS18605

42. Glutathionylspermidine amidase (GSPMDA), EC 3.5.1.78
   Glutathionylspermidine + H2O → Reduced glutathione + Spermidine  (cytosol)
   Genes: ECEC1738_RS06765

43. Glutathionylspermidine synthetase (GSPMDS), EC 6.3.1.8
   ATP + Reduced glutathione + Spermidine → ADP + Glutathionylspermidine + H+ + phosphate  (cytosol)
   Genes: ECEC1738_RS06765

44. Spermidine acetyltransferase (SPMDAT1), EC 2.3.1.57
   Acetyl-CoA + Spermidine → N(1)-acetylspermidinium(2+) + CoA + H+  (cytosol)
   Genes: WP_001138581.1 or ECEC1738_RS14525

45. Spermidine acetyltransferase (N8) (SPMDAT2), EC 2.3.1.57, 2.6.1.29
   Acetyl-CoA + Spermidine → CoA + H+ + N(8)-acetylspermidinium(2+)  (cytosol)
   Genes: WP_001138581.1 or ECEC1738_RS14525

Genes: ECEC1738_RS21640, ECEC1738_RS22030, WP_001301830.1, ECEC1738_RS25020, WP_001295507.1, WP_000087269.1, ECEC1738_RS09505, ECEC1738_RS07340, WP_000098609.1, ECEC1738_RS15010, WP_001286577.1, 1005535.3.24_7.peg, ECEC1738_RS23460, ECEC1738_RS07330, WP_000105566.1, ECEC1738_RS20955, ECEC1738_RS20950, ECEC1738_RS22810, ECEC1738_RS20145, ECEC1738_RS09510, ECEC1738_RS25080, ECEC1738_RS24000, ECEC1738_RS01430, ECEC1738_RS07320, WP_000978640.1, WP_001295380.1, ECEC1738_RS02635, ECEC1738_RS10040, WP_000989419.1, ECEC1738_RS13720, ECEC1738_RS21090, WP_000038002.1, WP_000855395.1, WP_000661633.1, ECEC1738_RS22120, WP_001176295.1, ECEC1738_RS16110, ECEC1738_RS13175, ECEC1738_RS19560, ECEC1738_RS22695, ECEC1738_RS15970, ECEC1738_RS04720, WP_000799956.1, 1005535.3.508.peg, ECEC1738_RS06765, WP_000096047.1, ECEC1738_RS23270, 1005535.3.23.peg, ECEC1738_RS21795, WP_001301911.1, ECEC1738_RS18605, ECEC1738_RS25120, WP_001301705.1, ECEC1738_RS06365, WP_001297164.1, ECEC1738_RS13730, WP_000995023.1, WP_000368529.1, ECEC1738_RS13735, ECEC1738_RS13725, ECEC1738_RS13715, WP_001138581.1, ECEC1738_RS14525, ECEC1738_RS0125975, ECEC1738_RS18335, ECEC1738_RS18330, WP_000966485.1, ECEC1738_RS18325, ECEC1738_RS18340, WP_001142971.1, ECEC1738_RS18320, ECEC1738_RS18315, WP_001021389.1